Organism: Rattus norvegicus
Category: Metabolic

Description
A triglyceride (TG, triacylglycerol, TAG, or triacylglyceride) is an ester derived from glycerol and three fatty acids. Triglycerides are the main constituents of body fat in humans and other animals, as well as vegetable fat. They are also present in the blood to enable the bidirectional transference of adipose fat and blood glucose from the liver, and are a major component of human skin oils (Wikipedia). De novo biosynthesis of triglycerides is also known as the phosphatidic acid pathway, and it is mainly associated with the liver and adipose tissue. All membrane-localized enzymes are coloured dark green in the image. First, dihydroxyacetone phosphate (or glycerone phosphate) from glycolysis is used by the cytosolic enzyme glycerol-3-phosphate dehydrogenase [NAD(+)] to synthesize sn-glycerol 3-phosphate. Second, the mitochondrial outer membrane enzyme glycerol-3-phosphate acyltransferase esterifies an acyl-group to the sn-1 position of sn-glycerol 3-phosphate to form 1-acyl-sn-glycerol 3-phosphate (lysophosphatidic acid or LPA). The next three steps are localized to the endoplasmic reticulum membrane. The enzyme 1-acyl-sn-glycerol-3-phosphate acyltransferase converts LPA into phosphatidic acid (1,2-diacyl-sn-glycerol 3-phosphate) by esterifying an acyl-group to the sn-2 position of the glycerol backbone. Next, magnesium-dependent phosphatidate phosphatase catalyzes the conversion of phosphatidic acid into diacylglycerol. Last, the enzyme diacylglycerol O-acyltransferase synthesizes triacylglycerol from diacylglycerol and a fatty acyl-CoA.

Steps
1. NADH + Dihydroxyacetone phosphate + Hydrogen Ion => NAD + Glycerol 3-phosphate; catalyst: Glycerol-3-phosphate dehydrogenase [NAD(+)], cytoplasmic (Gpd1l)
2. Docosanoyl-CoA + Glycerol 3-phosphate => Coenzyme A + LPA(22:0/0:0); catalyst: Glycerol-3-phosphate acyltransferase 2, mitochondrial (Gpat2)
3. Transport: LPA(22:0/0:0) [Mitochondrial Outer Membrane] => LPA(22:0/0:0) [Endoplasmic Reticulum Membrane]
4. Isopentadecanoyl-CoA + LPA(22:0/0:0) => Coenzyme A + PA(22:0/i-15:0); catalyst: 1-acylglycerol-3-phosphate O-acyltransferase 1
5. PA(22:0/i-15:0) + Water => DG(22:0/i-15:0/0:0) + Phosphate; catalyst: Lipin 2
6. Isohexadecanoyl-CoA + DG(22:0/i-15:0/0:0) => Coenzyme A + TG(22:0/i-15:0/i-16:0); catalyst: Diacylglycerol O-acyltransferase (Dgat1)

Linked pathways
Glycolysis via Dihydroxyacetone phosphate

Proteins
Glycerol-3-phosphate dehydrogenase [NAD(+)] (Gpd1l, D3ZAP9); Glycerol-3-phosphate acyltransferase 2, mitochondrial (Gpat2, D3ZI76); 1-acylglycerol-3-phosphate O-acyltransferase 1; Lipin 2; Diacylglycerol O-acyltransferase 1 (Dgat1, Q9ERM3)

Metabolites
Coenzyme A; DG(22:0/i-15:0/0:0); Dihydroxyacetone phosphate; Docosanoyl-CoA; Glycerol 3-phosphate; Hydrogen Ion; Isohexadecanoyl-CoA; Isopentadecanoyl-CoA; LPA(22:0/0:0); NAD; NADH; PA(22:0/i-15:0); Phosphate; TG(22:0/i-15:0/i-16:0); Water

Pathway: De Novo Triacylglycerol Biosynthesis TG(22:0/i-15:0/i-16:0) (SMP0106315, PW107356)